SRR9220019.asm1 (Gibbons-Lab/2021_microbiome_course_data): Folate Metabolism
Organism: an organism or community that the file does not name
17 reactions and 22 genes.
The model file names no subsystems; reactions are grouped by the subsystem or pathway that their identifiers have in BiGG, VMH, KEGG or MetaCyc, so a group may be only a fragment of its pathway.

1. Alkaline phosphatase  Dihydroneopterin, EC 3.1.3.1
   2-Amino-4-hydroxy-6-(erythro-1,2,3-trihydroxypropyl)dihydropteridine triphosphate + 3 H2O => Dihydroneopterin + 2 H+ + 3 Phosphate  (cytosol)
   Genes: k141_113_113 or k141_62_59

2. Folate reductase, EC 1.5.1.3
   Folate + NADPH + H+ => 7,8-Dihydrofolate + NADP+  (cytosol)
   Genes: k141_84_75

3. Glycolaldehyde dehydrogenase, EC 1.2.1.21
   Glycolaldehyde + H2O + NAD+ => Glycolate + 2 H+ + NADH  (cytosol)
   Genes: k141_100_29 or k141_115_14 or k141_27_138 or k141_29_226 or k141_2_49 or k141_40_26

4. 2-amino-4-hydroxy-6-hydroxymethyldihydropteridine diphosphokinase
   2 Amino 4 hydroxy 6 hydroxymethyl 7 8 dihydropteridine + ATP => 2 Amino 4 hydroxy 6 hydroxymethyl 7 8 dihydropteridine diphosphate + AMP + H+  (cytosol)
   Genes: k141_112_91 or k141_84_165

5. Dihydropteroate synthase, EC 2.5.1.15
   2 Amino 4 hydroxy 6 hydroxymethyl 7 8 dihydropteridine diphosphate + 4-Aminobenzoate => Dihydropteroate + Diphosphate  (cytosol)
   Genes: k141_112_91

6. Aminomethyltransferase, EC 2.1.2.10
   5-Formyltetrahydrofolate + H+ => H2O + 5,10-Methenyltetrahydrofolate  (cytosol)
   Genes: k141_76_245 or k141_76_251

7. Methenyltetrahydrofolate cyclohydrolase, EC 1.5.1.15, 3.5.4.9
   H2O + 5,10-Methenyltetrahydrofolate <=> 10-Formyltetrahydrofolate + H+  (cytosol)
   Genes: k141_90_37

8. Formyltetrahydrofolate deformylase, EC 3.5.1.10
   10-Formyltetrahydrofolate + H2O => Formate + H+ + 5,6,7,8-Tetrahydrofolate  (cytosol)
   Genes: k141_27_67

9. Formate-tetrahydrofolate ligase, EC 6.3.4.3
   ATP + Formate + 5,6,7,8-Tetrahydrofolate => 10-Formyltetrahydrofolate + ADP + Phosphate  (cytosol)
   Genes: k141_90_37

10. Glycine Cleavage System, EC 1.4.4.2, 1.8.1.4, 2.1.2.10
   Glycine + NAD+ + 5,6,7,8-Tetrahydrofolate => CO2 + 5,10-Methylenetetrahydrofolate + NADH + Ammonium  (cytosol)
   Genes: k141_76_252 or (k141_76_251 and k141_76_252 and k141_76_253 and k141_84_139)

11. Methylenetetrahydrofolate dehydrogenase (NADP), EC 1.5.1.5
   5,10-Methylenetetrahydrofolate + NADP+ <=> 5,10-Methenyltetrahydrofolate + NADPH  (cytosol)
   Genes: k141_90_37

12. Methenyltetrahydrofolate cyclohydrolase, EC 1.5.1.15, 3.5.4.9
   H2O + 5,10-Methenyltetrahydrofolate => 10-Formyltetrahydrofolate + H+  (cytosol)
   Genes: k141_90_37

13. Tetrahydrofolate aminomethyltransferase, EC 2.1.2.10
   H2O + 5,10-Methenyltetrahydrofolate => 5-Formyltetrahydrofolate + H+  (cytosol)
   Genes: k141_29_327

14. 5 formethyltetrahydrofolate cyclo ligase, EC 6.3.3.2
   5-Formyltetrahydrofolate + ATP => ADP + 5,10-Methenyltetrahydrofolate + Phosphate  (cytosol)
   Genes: k141_76_245

15. Methylenetetrahydrofolate dehydrogenase  NAD, EC 1.5.1.15
   5,10-Methylenetetrahydrofolate + NAD+ => 5,10-Methenyltetrahydrofolate + NADH  (cytosol)
   Genes: k141_48_16 or k141_90_37

16. 5,10-methylenetetrahydrofolate reductase (NADH), EC 1.5.1.20
   2 H+ + 5,10-Methylenetetrahydrofolate + NADH => 5-Methyltetrahydrofolate + NAD+  (cytosol)
   Genes: k141_77_76

17. 5 10 methylenetetrahydrofolatereductase  NADPH, EC 1.5.1.20
   2 H+ + 5,10-Methylenetetrahydrofolate + NADPH => 5-Methyltetrahydrofolate + NADP+  (cytosol)
   Genes: k141_48_8 or k141_77_76